Biosynthesis of nucleotide sugars - Acinetobacter seifertii
KEGG pathway asei01250
Organism: Acinetobacter seifertii (Prokaryotes > Bacteria > other Gammaproteobacteria > Acinetobacter)
Projected from a reference pathway through KEGG orthologs, so not all of it need apply to this organism.
Class: Pathway map

## UDP-MurNAc biosynthesis, Fru-6P => UDP-MurNAc (module M00995, complete in this genome)
Step 1: D-Fructose 6-phosphate => D-Glucosamine 6-phosphate. L-Glutamine + D-Fructose 6-phosphate <=> L-Glutamate + D-Glucosamine 6-phosphate (R00768, EC 2.6.1.16). Catalysed by glutamine---fructose-6-phosphate transaminase (isomerizing): glmS (I8T81_00440).
Step 2: D-Glucosamine 6-phosphate => alpha-D-Glucosamine 1-phosphate. alpha-D-Glucosamine 1-phosphate <=> D-Glucosamine 6-phosphate (R02060, EC 5.4.2.10). Catalysed by phosphoglucosamine mutase: glmM (I8T81_00915).
Step 3: alpha-D-Glucosamine 1-phosphate => N-Acetyl-alpha-D-glucosamine 1-phosphate. Acetyl-CoA + alpha-D-Glucosamine 1-phosphate <=> CoA + N-Acetyl-alpha-D-glucosamine 1-phosphate (R05332, EC 2.3.1.157). Catalysed by bifunctional UDP-N-acetylglucosamine pyrophosphorylase / glucosamine-1-phosphate N-acetyltransferase: glmU (I8T81_00445).
Step 4: N-Acetyl-alpha-D-glucosamine 1-phosphate => UDP-N-acetyl-alpha-D-glucosamine. UTP + N-Acetyl-alpha-D-glucosamine 1-phosphate <=> Diphosphate + UDP-N-acetyl-alpha-D-glucosamine (R00416, EC 2.7.7.23). Catalysed by bifunctional UDP-N-acetylglucosamine pyrophosphorylase / glucosamine-1-phosphate N-acetyltransferase: glmU.
Step 5: UDP-N-acetyl-alpha-D-glucosamine => UDP-N-acetyl-3-(1-carboxyvinyl)-D-glucosamine. Phosphoenolpyruvate + UDP-N-acetyl-alpha-D-glucosamine <=> UDP-N-acetyl-3-(1-carboxyvinyl)-D-glucosamine + Orthophosphate (R00660, EC 2.5.1.7). Catalysed by UDP-N-acetylglucosamine 1-carboxyvinyltransferase: murA (I8T81_15675).
Step 6: UDP-N-acetyl-3-(1-carboxyvinyl)-D-glucosamine => UDP-N-acetylmuramate. UDP-N-acetylmuramate + NAD+ <=> UDP-N-acetyl-3-(1-carboxyvinyl)-D-glucosamine + NADH + H+ (R03191, EC 1.3.1.98). Catalysed by UDP-N-acetylmuramate dehydrogenase: murB (I8T81_07570). Alternatively: UDP-N-acetylmuramate + NADP+ <=> UDP-N-acetyl-3-(1-carboxyvinyl)-D-glucosamine + NADPH + H+ (R03192, EC 1.3.1.98). Catalysed by UDP-N-acetylmuramate dehydrogenase: murB.

## CMP-KDO biosynthesis, ribulose-5P => CMP-KDO (module M00063, complete in this genome)
Step 1: D-Ribulose 5-phosphate => D-Arabinose 5-phosphate. D-Arabinose 5-phosphate <=> D-Ribulose 5-phosphate (R01530, EC 5.3.1.13). Catalysed by arabinose-5-phosphate isomerase: I8T81_12800.
Step 2: D-Arabinose 5-phosphate => 3-Deoxy-D-manno-octulosonate 8-phosphate. 3-Deoxy-D-manno-octulosonate 8-phosphate + Orthophosphate <=> Phosphoenolpyruvate + D-Arabinose 5-phosphate + H2O (R03254, EC 2.5.1.55). Catalysed by 2-dehydro-3-deoxyphosphooctonate aldolase (KDO 8-P synthase): kdsA (I8T81_08260).
Step 3: 3-Deoxy-D-manno-octulosonate 8-phosphate => 3-Deoxy-D-manno-octulosonate. 3-Deoxy-D-manno-octulosonate 8-phosphate + H2O <=> 3-Deoxy-D-manno-octulosonate + Orthophosphate (R03350, EC 3.1.3.45). Catalysed by 3-deoxy-D-manno-octulosonate 8-phosphate phosphatase (KDO 8-P phosphatase): I8T81_12795.
Step 4: 3-Deoxy-D-manno-octulosonate => CMP-3-deoxy-D-manno-octulosonate. CTP + 3-Deoxy-D-manno-octulosonate <=> Diphosphate + CMP-3-deoxy-D-manno-octulosonate (R03351, EC 2.7.7.38). Catalysed by 3-deoxy-manno-octulosonate cytidylyltransferase (CMP-KDO synthetase): kdsB (I8T81_10750).

## dTDP-L-Rha biosynthesis, Glc-1P => dTDP-L-Rha (module M00793, complete in this genome)
Step 1: D-Glucose 1-phosphate => dTDP-glucose. dTTP + D-Glucose 1-phosphate <=> Diphosphate + dTDP-glucose (R02328, EC 2.7.7.24). Catalysed by glucose-1-phosphate thymidylyltransferase: rfbA (I8T81_18475).
Step 2: dTDP-glucose => dTDP-4-oxo-6-deoxy-D-glucose. dTDP-glucose <=> dTDP-4-oxo-6-deoxy-D-glucose + H2O (R06513, EC 4.2.1.46). Catalysed by dTDP-glucose 4,6-dehydratase: rfbB (I8T81_18485).
Step 3: dTDP-4-oxo-6-deoxy-D-glucose <=> dTDP-4-dehydro-beta-L-rhamnose (R06514, EC 5.1.3.13). Catalysed by dTDP-4-dehydrorhamnose 3,5-epimerase: rfbC (I8T81_18470).
Step 4: dTDP-4-dehydro-beta-L-rhamnose => dTDP-L-rhamnose. dTDP-L-rhamnose + NADP+ <=> dTDP-4-dehydro-beta-L-rhamnose + NADPH + H+ (R02777, EC 1.1.1.133). Catalysed by dTDP-4-dehydrorhamnose reductase: rfbD (I8T81_18480).

## UDP-MurNAc biosynthesis, anhMurNAc => UDP-MurNAc (module M00996, complete in this genome)
Step 1: 1,6-Anhydro-N-acetyl-beta-muramate => N-Acetylmuramic acid 6-phosphate. ATP + 1,6-Anhydro-N-acetyl-beta-muramate + H2O <=> ADP + N-Acetylmuramic acid 6-phosphate (R12755, EC 2.7.1.170). Catalysed by anhydro-N-acetylmuramic acid kinase: I8T81_00065.
Step 2: N-Acetylmuramic acid 6-phosphate => N-Acetylmuramate. N-Acetylmuramic acid 6-phosphate + H2O <=> N-Acetylmuramate + Orthophosphate (R11785, EC 3.1.3.105). Catalysed by N-acetyl-D-muramate 6-phosphate phosphatase: I8T81_18580.
Step 3: N-Acetylmuramate => N-Acetylmuramic acid alpha-1-phosphate. N-Acetylmuramate + ATP <=> N-Acetylmuramic acid alpha-1-phosphate + ADP (R11024, EC 2.7.1.221). Catalysed by N-acetylmuramate 1-kinase: I8T81_10795.
Step 4: N-Acetylmuramic acid alpha-1-phosphate => UDP-N-acetylmuramate. N-Acetylmuramic acid alpha-1-phosphate + UTP <=> UDP-N-acetylmuramate + Diphosphate (R11025, EC 2.7.7.99). Catalysed by N-acetyl-alpha-D-muramate 1-phosphate uridylyltransferase: I8T81_10790.

## UDP-Glc biosynthesis, Glc => UDP-Glc (module M00549, partly present)
Step 1: alpha-D-Glucose => alpha-D-Glucose 6-phosphate. Reaction R01786 or R02189. No gene is listed for this step.
Step 2: alpha-D-Glucose 6-phosphate => D-Glucose 1-phosphate. D-Glucose 1-phosphate <=> alpha-D-Glucose 6-phosphate (R00959, EC 5.4.2.2). Catalysed by phosphomannomutase / phosphoglucomutase: I8T81_14600.
Step 3: D-Glucose 1-phosphate => UDP-glucose. UTP + D-Glucose 1-phosphate <=> Diphosphate + UDP-glucose (R00289, EC 2.7.7.9). Catalysed by UTP--glucose-1-phosphate uridylyltransferase: galU (I8T81_18415).

## UDP-GalNAcA biosynthesis, UDP-GlcNAc => UDP-GalNAcA (module M01036, partly present)
Step 1: UDP-N-acetyl-alpha-D-glucosamine => UDP-N-acetyl-2-amino-2-deoxy-D-glucuronate. UDP-N-acetyl-alpha-D-glucosamine + 2 NAD+ + H2O <=> UDP-N-acetyl-2-amino-2-deoxy-D-glucuronate + 2 NADH + 2 H+ (R00421, EC 1.1.1.136). Catalysed by UDP-N-acetyl-D-glucosamine/UDP-N-acetyl-D-galactosamine dehydrogenase: tviB (I8T81_18490).
Step 2: UDP-N-acetyl-2-amino-2-deoxy-D-glucuronate <=> UDP-N-acetyl-D-galactosaminuronic acid. Reaction R08706. No gene is listed for this step.
Step 3: From the substrate of step 1: UDP-N-acetyl-alpha-D-glucosamine <=> UDP-N-acetyl-D-galactosamine. Reaction R00418. No gene is listed for this step.
Step 4: UDP-N-acetyl-D-galactosamine => UDP-N-acetyl-D-galactosaminuronic acid. UDP-N-acetyl-D-galactosamine + 2 NAD+ + H2O <=> UDP-N-acetyl-D-galactosaminuronic acid + 2 NADH + 2 H+ (R06894, EC 1.1.1.-). Catalysed by UDP-N-acetyl-D-glucosamine/UDP-N-acetyl-D-galactosamine dehydrogenase: tviB.

## Further reactions
D-Mannose 6-phosphate <=> D-Mannose 1-phosphate (R01818, EC 5.4.2.8). Catalysed by phosphomannomutase: I8T81_18395; phosphomannomutase / phosphoglucomutase: I8T81_14600.
UDP-glucose => UDP-glucuronate. UDP-glucose + H2O + 2 NAD+ <=> UDP-glucuronate + 2 NADH + 2 H+ (R00286, EC 1.1.1.22). Catalysed by UDPglucose 6-dehydrogenase: I8T81_18410.
UDP-N-acetyl-alpha-D-glucosamine <=> UDP-N-acetyl-D-mannosamine (R00420, EC 5.1.3.14). Catalysed by UDP-N-acetylglucosamine 2-epimerase (non-hydrolysing): wecB (I8T81_05120), wecB (I8T81_18460).
UDP-glucose <=> UDP-alpha-D-galactose (R00291, EC 5.1.3.2). Catalysed by UDP-glucose 4-epimerase: galE (I8T81_07765).
dTDP-6-deoxy-beta-L-talose <=> dTDP-L-rhamnose (R10279, EC 5.1.3.25). Catalysed by dTDP-L-rhamnose 4-epimerase: I8T81_18430.
alpha-D-Glucose 6-phosphate <=> D-Fructose 6-phosphate (R13199, EC 5.3.1.9). Catalysed by glucose-6-phosphate isomerase: pgi (I8T81_18405).
N-Acetyl-D-glucosamine => N-Acetyl-alpha-D-glucosamine 1-phosphate. N-Acetyl-D-glucosamine + ATP <=> N-Acetyl-alpha-D-glucosamine 1-phosphate + ADP (R08968, EC 2.7.1.162, 2.7.1.-). Catalysed by N-acetylmuramate 1-kinase: I8T81_10795.

## Modules complete in this genome
CMP-KDO biosynthesis, ribulose-5P => CMP-KDO (M00063)
dTDP-L-Rha biosynthesis, Glc-1P => dTDP-L-Rha (M00793)
UDP-GlcNAc biosynthesis, prokaryotes, Fru-6P => UDP-GlcNAc (M00909)
UDP-MurNAc biosynthesis, Fru-6P => UDP-MurNAc (M00995)
UDP-MurNAc biosynthesis, anhMurNAc => UDP-MurNAc (M00996)
